Ascorbate and aldarate metabolism in Clostridium clostridioforme 2 1 49FAA
Subsystem of AGORA2 Clostridium clostridioforme 2 1 49FAA, a genome-scale metabolic model of Clostridium clostridioforme 2 1 49FAA, version 2.01. It holds 5 reactions and 11 genes.

1. galactarate dehydratase (GALCTD), EC 4.2.1.42
   D-Galactarate → 5-Dehydro-4-deoxy-D-glucarate + H2O  (cytosol)
   Genes: HMPREF9467_RS17655 or (WP_002585746.1 or HMPREF9467_RS08345 or HMPREF9467_RS02210 or HMPREF9467_RS19280)

2. 5-Dehydro-4-deoxy-D-glucarate hydro-lyase (decarboxylating), irreversible (D4DGCDi)
   5-Dehydro-4-deoxy-D-glucarate + H+ → 2,5-Dioxopentanoate + CO2 + H2O  (cytosol)
   Genes: WP_002585802.1

3. glucarate dehydratase (GLCRD), EC 4.2.1.40
   D-glucarate(2-) → 5-Dehydro-4-deoxy-D-glucarate + H2O  (cytosol)
   Genes: HMPREF9467_RS17680 or HMPREF9467_RS17650 or WP_002583217.1 or WP_002583223.1

4. D-glucarate hydro-lyase (GLCRHL), EC 4.2.1.40
   D-glucarate(2-) → 2-Dehydro-3-deoxy-D-glucarate + H2O  (cytosol)
   Genes: WP_002583223.1 or WP_002583217.1 or HMPREF9467_RS17650 or HMPREF9467_RS17680

5. L-Gulono-1,4-lactone lactonohydrolase (LGCN14LACH)
   L-gulono-1,4-lactone + H2O ⇌ L-gulonate + H+  (cytosol)
   Genes: WP_002585483.1

Genes: WP_002585802.1, HMPREF9467_RS17655, WP_002585746.1, HMPREF9467_RS08345, HMPREF9467_RS02210, HMPREF9467_RS19280, HMPREF9467_RS17680, HMPREF9467_RS17650, WP_002583217.1, WP_002583223.1, WP_002585483.1